One subsystem of Generated by homology with MetaCyc database (JunGeng/Microbiota-D3), a genome-scale metabolic model of Streptococcus sp. C150: 3 reactions and 3 genes.

1. 3-phospho-L-serine phosphatase;3-phosphoserine phosphatase;L-3-phosphoserine phosphatase, EC 3.1.3.3
   3-phospho-L-serine + H2O -> phosphate + L-serine  (system)
   Genes: WP_008535232.1

2. phosphoserine transaminase;phosphoserine aminotransferase;3-phosphoserine aminotransferase, EC 2.6.1.52
   2-oxoglutarate + 3-phospho-L-serine <-> 3-phosphooxypyruvate + L-glutamate  (system)
   Genes: WP_002887682.1

3. D-3-phosphoglycerate dehydrogenase, EC 1.1.1.95
   3-phospho-D-glycerate + NAD+ <-> 3-phosphooxypyruvate + NADH + H+  (system)
   Genes: WP_008535241.1

Subsystem: L-serine biosynthesis I